SRR9205534.asm1 (Gibbons-Lab/2021_microbiome_course_data): Pentose phosphate pathway
Organism: an organism or community that the file does not name
12 reactions and 10 genes.
The model file names no subsystems; reactions are grouped by the subsystem or pathway that their identifiers have in BiGG, VMH, KEGG or MetaCyc, so a group may be only a fragment of its pathway.

reaction | equation | compartment | EC | gene rule | PMID
G6PDH2r: Glucose 6-phosphate dehydrogenase | D-Glucose 6-phosphate + Nicotinamide adenine dinucleotide phosphate <=> 6-phospho-D-glucono-1,5-lactone + H+ + Nicotinamide adenine dinucleotide phosphate - reduced | cytosol | 1.1.1.363, 1.1.1.49 | - | -
PGL: 6-phosphogluconolactonase | 6-phospho-D-glucono-1,5-lactone + H2O => 6-Phospho-D-gluconate + H+ | cytosol | 3.1.1.31 | k141_19_5 | -
EDD: 6-phosphogluconate dehydratase | 6-Phospho-D-gluconate => 2-Dehydro-3-deoxy-D-gluconate 6-phosphate + H2O | cytosol | 4.2.1.12 | k141_69_31 | -
EDA: 2-dehydro-3-deoxy-phosphogluconate aldolase | 2-Dehydro-3-deoxy-D-gluconate 6-phosphate => Glyceraldehyde 3-phosphate + Pyruvate | cytosol | 4.1.2.14, 4.1.2.55 | - | -
TALA: Transaldolase | Glyceraldehyde 3-phosphate + Sedoheptulose 7-phosphate <=> D-Erythrose 4-phosphate + D-Fructose 6-phosphate | cytosol | 2.2.1.2 | k141_48_1 | -
FBA3: Sedoheptulose 1,7-bisphosphate D-glyceraldehyde-3-phosphate-lyase | Sedoheptulose 1,7-bisphosphate <=> Dihydroxyacetone phosphate + D-Erythrose 4-phosphate | cytosol | 4.1.2.13 | k141_44_293 | -
TKT2: Transketolase | D-Erythrose 4-phosphate + D-Xylulose 5-phosphate <=> D-Fructose 6-phosphate + Glyceraldehyde 3-phosphate | cytosol | 2.2.1.1 | k141_33_5 | -
TKT1: Transketolase | Alpha-D-Ribose 5-phosphate + D-Xylulose 5-phosphate <=> Glyceraldehyde 3-phosphate + Sedoheptulose 7-phosphate | cytosol | 2.2.1.1 | k141_33_5 | -
PFK_3: Phosphofructokinase (s7p) | ATP + Sedoheptulose 7-phosphate => ADP + H+ + Sedoheptulose 1,7-bisphosphate | cytosol | 2.7.1.11 | k141_40_143 or k141_55_108 | -
G6PI: Glucose 6 phosphate isomerase | D-Glucose 6-phosphate <=> Beta D glucose 6 phosphate | cytosol | 5.1.3.15, 5.3.1.9 | k141_55_5 | -
RPI: Ribose-5-phosphate isomerase | Alpha-D-Ribose 5-phosphate <=> D-Ribulose 5-phosphate | cytosol | 5.3.1.6 | k141_32_46 | -
RPE: Ribulose 5-phosphate 3-epimerase | D-Ribulose 5-phosphate <=> D-Xylulose 5-phosphate | cytosol | 5.1.3.1 | k141_32_17 | -

Genes: k141_69_31, k141_44_293, k141_55_5, k141_40_143, k141_55_108, k141_19_5, k141_32_17, k141_32_46, k141_48_1, k141_33_5